De Novo Triacylglycerol Biosynthesis TG(14:1(9Z)/20:4(8Z,11Z,14Z,17Z)/22:6(4Z,7Z,10Z,13Z,16Z,19Z)) (SMP0088698, PW089717)

Organism: Rattus norvegicus
Category: Metabolic

Description
A triglyceride (TG, triacylglycerol, TAG, or triacylglyceride) is an ester derived from glycerol and three fatty acids. Triglycerides are the main constituents of body fat in humans and other animals, as well as vegetable fat. They are also present in the blood to enable the bidirectional transference of adipose fat and blood glucose from the liver, and are a major component of human skin oils (Wikipedia). De novo biosynthesis of triglycerides is also known as the phosphatidic acid pathway, and it is mainly associated with the liver and adipose tissue. All membrane-localized enzymes are coloured dark green in the image. First, dihydroxyacetone phosphate (or glycerone phosphate) from glycolysis is used by the cytosolic enzyme glycerol-3-phosphate dehydrogenase [NAD(+)] to synthesize sn-glycerol 3-phosphate. Second, the mitochondrial outer membrane enzyme glycerol-3-phosphate acyltransferase esterifies an acyl-group to the sn-1 position of sn-glycerol 3-phosphate to form 1-acyl-sn-glycerol 3-phosphate (lysophosphatidic acid or LPA). The next three steps are localized to the endoplasmic reticulum membrane. The enzyme 1-acyl-sn-glycerol-3-phosphate acyltransferase converts LPA into phosphatidic acid (1,2-diacyl-sn-glycerol 3-phosphate) by esterifying an acyl-group to the sn-2 position of the glycerol backbone. Next, magnesium-dependent phosphatidate phosphatase catalyzes the conversion of phosphatidic acid into diacylglycerol. Last, the enzyme diacylglycerol O-acyltransferase synthesizes triacylglycerol from diacylglycerol and a fatty acyl-CoA.

Proteins
Glycerol-3-phosphate dehydrogenase [NAD(+)] (Gpd1l, D3ZAP9); Glycerol-3-phosphate acyltransferase 2, mitochondrial (Gpat2, D3ZI76); 1-acylglycerol-3-phosphate O-acyltransferase 1; Lipin 2; Diacylglycerol O-acyltransferase 1 (Dgat1, Q9ERM3)

Metabolites
Coenzyme A; DG(14:1(9Z)/20:4(8Z,11Z,14Z,17Z)/0:0); Dihydroxyacetone phosphate; Docosahexaenoyl-CoA; Eicosatetraenoyl-CoA; Glycerol 3-phosphate; Hydrogen Ion; LPA(14:1(9Z)/0:0); Myristoleoyl-CoA; NAD; NADH; PA(14:1(9Z)/20:4(8Z,11Z,14Z,17Z)); Phosphate; TG(14:1(9Z)/20:4(8Z,11Z,14Z,17Z)/22:6(4Z,7Z,10Z,13Z,16Z,19Z)); Water

Reactions and transport
1. NADH + Dihydroxyacetone phosphate + Hydrogen Ion => NAD + Glycerol 3-phosphate; catalyst: Glycerol-3-phosphate dehydrogenase [NAD(+)], cytoplasmic (Gpd1l)
2. Myristoleoyl-CoA + Glycerol 3-phosphate => Coenzyme A + LPA(14:1(9Z)/0:0); catalyst: Glycerol-3-phosphate acyltransferase 2, mitochondrial (Gpat2)
3. Transport: LPA(14:1(9Z)/0:0) [Mitochondrial Outer Membrane] => LPA(14:1(9Z)/0:0) [Endoplasmic Reticulum Membrane]
4. LPA(14:1(9Z)/0:0) + Eicosatetraenoyl-CoA => Coenzyme A + PA(14:1(9Z)/20:4(8Z,11Z,14Z,17Z)); catalyst: 1-acylglycerol-3-phosphate O-acyltransferase 1
5. Water + PA(14:1(9Z)/20:4(8Z,11Z,14Z,17Z)) => DG(14:1(9Z)/20:4(8Z,11Z,14Z,17Z)/0:0) + Phosphate; catalyst: Lipin 2
6. Docosahexaenoyl-CoA + DG(14:1(9Z)/20:4(8Z,11Z,14Z,17Z)/0:0) => Coenzyme A + TG(14:1(9Z)/20:4(8Z,11Z,14Z,17Z)/22:6(4Z,7Z,10Z,13Z,16Z,19Z)); catalyst: Diacylglycerol O-acyltransferase (Dgat1)

Linked pathways
Glycolysis via Dihydroxyacetone phosphate